Peptide metabolism in Citrobacter freundii UCI 31
Subsystem of AGORA2 Citrobacter freundii UCI 31, a genome-scale metabolic model of Citrobacter freundii UCI 31, version 2.01. It holds 18 reactions and 9 genes.

- L-alanyl-L-aspartate + H2O ⇌ L-alanine + L-aspartate in the cytosol. Hydrolysis of L-alanyl-L-aspartate (EC 3.4.11.23), encoded by g.212102.CDS.581 or g.212102.CDS.491 or g.212102.CDS.2494 or g.212102.CDS.1043 or g.212102.CDS.914 or g.212102.CDS.1878 or g.212102.CDS.3129 or (g.212102.CDS.2200 or g.212102.CDS.3712 or g.212102.CDS.1878).
- L-alanyl-L-glutamine + H2O ⇌ L-alanine + L-glutamine in the cytosol. Hydrolysis of L-alanyl-L-glutamine (EC 3.4.11.23), encoded by g.212102.CDS.581 or g.212102.CDS.491 or g.212102.CDS.2494 or g.212102.CDS.1043 or g.212102.CDS.914 or g.212102.CDS.1878 or g.212102.CDS.3129 or (g.212102.CDS.2200 or g.212102.CDS.1878 or g.212102.CDS.3712).
- L-alanyl-L-glutamate + H2O ⇌ L-alanine + L-glutamate in the cytosol. Hydrolysis of L-alanyl-L-glutamate (EC 3.4.11.23), encoded by g.212102.CDS.581 or g.212102.CDS.491 or g.212102.CDS.2494 or g.212102.CDS.1043 or g.212102.CDS.914 or g.212102.CDS.1878 or g.212102.CDS.3129 or (g.212102.CDS.1878 or g.212102.CDS.2200 or g.212102.CDS.3712).
- L-alanylglycine + H2O ⇌ L-alanine + Glycine in the cytosol. Hydrolysis of L-alanylglycine (EC 3.4.11.23), encoded by g.212102.CDS.581 or g.212102.CDS.491 or g.212102.CDS.2494 or g.212102.CDS.1043 or g.212102.CDS.914 or g.212102.CDS.1878 or g.212102.CDS.3129 or (g.212102.CDS.2200 or g.212102.CDS.1878 or g.212102.CDS.3712).
- L-alanyl-L-histidine + H2O ⇌ L-alanine + L-histidine in the cytosol. Hydrolysis of L-alanyl-L-histidine (EC 3.4.11.23), encoded by g.212102.CDS.581 or g.212102.CDS.491 or g.212102.CDS.2494 or g.212102.CDS.1043 or g.212102.CDS.914 or g.212102.CDS.1878 or g.212102.CDS.3129 or (g.212102.CDS.2200 or g.212102.CDS.1878 or g.212102.CDS.3712).
- L-alanyl-L-leucine + H2O ⇌ L-alanine + L-leucine in the cytosol. Hydrolysis of L-alanyl-L-leucine (EC 3.4.11.23), encoded by g.212102.CDS.581 or g.212102.CDS.491 or g.212102.CDS.2494 or g.212102.CDS.1043 or g.212102.CDS.914 or g.212102.CDS.1878 or g.212102.CDS.3129 or (g.212102.CDS.2200 or g.212102.CDS.3712 or g.212102.CDS.1878).
- L-alanyl-L-threonine + H2O ⇌ L-alanine + L-threonine in the cytosol. Hydrolysis of L-alanyl-L-threonine (EC 3.4.11.23), encoded by g.212102.CDS.581 or g.212102.CDS.491 or g.212102.CDS.2494 or g.212102.CDS.1043 or g.212102.CDS.914 or g.212102.CDS.1878 or g.212102.CDS.3129 or (g.212102.CDS.2200 or g.212102.CDS.3712 or g.212102.CDS.1878).
- H2O + L-methionyl-L-alanine ⇌ L-alanine + L-methionine in the cytosol. Hydrolysis of L-methionyl-L-alanine (EC 3.4.11.23), encoded by g.212102.CDS.581 or g.212102.CDS.491 or g.212102.CDS.2494 or g.212102.CDS.1043 or g.212102.CDS.914 or g.212102.CDS.1878 or g.212102.CDS.3129 or (g.212102.CDS.2200 or g.212102.CDS.3712 or g.212102.CDS.1878).
- Glycyl-L-methionine + H2O ⇌ Glycine + L-methionine in the cytosol. Hydrolysis of Glycyl-L-methionine (EC 3.4.11.23), encoded by g.212102.CDS.581 or g.212102.CDS.491 or g.212102.CDS.2494 or g.212102.CDS.1043 or g.212102.CDS.914 or g.212102.CDS.1878 or g.212102.CDS.3129 or (g.212102.CDS.2200 or g.212102.CDS.1878 or g.212102.CDS.3712).
- Glycyl-L-asparagine + H2O ⇌ L-asparagine + Glycine in the cytosol. Hydrolysis of Glycyl-L-asparagine (EC 3.4.11.23), encoded by g.212102.CDS.581 or g.212102.CDS.491 or g.212102.CDS.2494 or g.212102.CDS.1043 or g.212102.CDS.914 or g.212102.CDS.1878 or g.212102.CDS.3129 or (g.212102.CDS.1878 or g.212102.CDS.2200 or g.212102.CDS.3712).
- Glycyl-L-aspartate + H2O ⇌ L-aspartate + Glycine in the cytosol. Hydrolysis of Glycyl-L-aspartate (EC 3.4.11.23), encoded by g.212102.CDS.581 or g.212102.CDS.491 or g.212102.CDS.2494 or g.212102.CDS.1043 or g.212102.CDS.914 or g.212102.CDS.1878 or g.212102.CDS.3129 or (g.212102.CDS.3712 or g.212102.CDS.2200 or g.212102.CDS.1878).
- Glycyl-L-glutamine + H2O ⇌ L-glutamine + Glycine in the cytosol. Hydrolysis of Glycyl-L-glutamine (EC 3.4.11.23), encoded by g.212102.CDS.581 or g.212102.CDS.491 or g.212102.CDS.2494 or g.212102.CDS.1043 or g.212102.CDS.914 or g.212102.CDS.1878 or g.212102.CDS.3129 or (g.212102.CDS.2200 or g.212102.CDS.1878 or g.212102.CDS.3712).
- Glycyl-L-glutamate + H2O ⇌ L-glutamate + Glycine in the cytosol. Hydrolysis of Glycyl-L-glutamate (EC 3.4.11.23), encoded by g.212102.CDS.581 or g.212102.CDS.491 or g.212102.CDS.2494 or g.212102.CDS.1043 or g.212102.CDS.914 or g.212102.CDS.1878 or g.212102.CDS.3129 or (g.212102.CDS.2200 or g.212102.CDS.1878 or g.212102.CDS.3712).
- Glycylleucine + H2O ⇌ Glycine + L-leucine in the cytosol. Hydrolysis of Glycylleucine (EC 3.4.11.2), encoded by g.212102.CDS.581 or g.212102.CDS.491 or g.212102.CDS.2494 or g.212102.CDS.1043 or g.212102.CDS.914 or g.212102.CDS.1878 or g.212102.CDS.3129 or (g.212102.CDS.2200 or g.212102.CDS.3712 or g.212102.CDS.1878).
- Glycylphenylalanine + H2O ⇌ Glycine + L-phenylalanine in the cytosol. Hydrolysis of Glycylphenylalanine (EC 3.4.11.2), encoded by g.212102.CDS.581 or g.212102.CDS.491 or g.212102.CDS.2494 or g.212102.CDS.1043 or g.212102.CDS.914 or g.212102.CDS.1878 or g.212102.CDS.3129 or (g.212102.CDS.2200 or g.212102.CDS.1878 or g.212102.CDS.3712).
- Glycylproline + H2O ⇌ Glycine + L-proline in the cytosol. Hydrolysis of Prolylglycine (EC 3.4.13.18), encoded by g.212102.CDS.581 or g.212102.CDS.491 or g.212102.CDS.2494 or g.212102.CDS.1043 or g.212102.CDS.914 or g.212102.CDS.1878 or g.212102.CDS.3129 or (g.212102.CDS.2200 or g.212102.CDS.1878 or g.212102.CDS.3712).
- Glycyl-L-tyrosine + H2O ⇌ Glycine + L-tyrosine in the cytosol. Hydrolysis of Glycyl-L-tyrosine (EC 3.4.11.23), encoded by g.212102.CDS.581 or g.212102.CDS.491 or g.212102.CDS.2494 or g.212102.CDS.1043 or g.212102.CDS.914 or g.212102.CDS.1878 or g.212102.CDS.3129 or (g.212102.CDS.1878 or g.212102.CDS.2200 or g.212102.CDS.3712).
- Gly-Cys + H2O → L-cysteine + Glycine in the cytosol. Gly-Cys aminopeptidase, encoded by g.212102.CDS.581 or g.212102.CDS.491 or g.212102.CDS.2494 or g.212102.CDS.1043 or g.212102.CDS.914 or g.212102.CDS.1878 or g.212102.CDS.3129 or (g.212102.CDS.2200 or g.212102.CDS.1878 or g.212102.CDS.3712).